One subsystem of PaL2_transposed_filled_constrained (YahyaFarooqi/AntiGEM), a genome-scale metabolic model of Bacillus subtilis subsp. subtilis str. 168: 24 reactions and 24 genes.
The model file names no subsystems; reactions are grouped by the subsystem or pathway that their identifiers have in BiGG, VMH, KEGG or MetaCyc, so a group may be only a fragment of its pathway.

1. 4-amino-4-deoxychorismate synthase, EC 2.6.1.85
   Chorismate + L-Glutamine -> 4-amino-4-deoxychorismate + L-Glutamate  (cytosol)
   Genes: pabB [BSU00740] and pabA [BSU00750]

2. 4-aminobenzoate synthase, EC 4.1.3.38
   4-amino-4-deoxychorismate -> 4-Aminobenzoate + H+ + Pyruvate  (cytosol)
   Genes: pabC [BSU00760]

3. 1-deoxy-D-xylulose 5-phosphate synthase, EC 2.2.1.7
   Glyceraldehyde 3-phosphate + H+ + Pyruvate -> CO2 + 1-deoxy-D-xylulose 5-phosphate  (cytosol)
   Genes: dxs [BSU24270]

4. 1-deoxy-D-xylulose reductoisomerase, EC 1.1.1.267
   1-deoxy-D-xylulose 5-phosphate + H+ + NADPH -> 2-C-methyl-D-erythritol 4-phosphate + NADP+  (cytosol)
   Genes: dxr [BSU16550]

5. 2-C-methyl-D-erythritol 4-phosphate cytidylyltransferase, EC 2.7.7.60
   2-C-methyl-D-erythritol 4-phosphate + CTP + H+ -> 4-(cytidine 5'-diphospho)-2-C-methyl-D-erythritol + Diphosphate  (cytosol)
   Genes: ispD [BSU00900]

6. 4-(cytidine 5'-diphospho)-2-C-methyl-D-erythritol kinase, EC 2.7.1.148
   4-(cytidine 5'-diphospho)-2-C-methyl-D-erythritol + ATP -> 2-phospho-4-(cytidine 5'-diphospho)-2-C-methyl-D-erythritol + ADP + H+  (cytosol)
   Genes: ispE [BSU00460]

7. 2-C-methyl-D-erythritol 2,4-cyclodiphosphate synthase, EC 4.6.1.12
   2-phospho-4-(cytidine 5'-diphospho)-2-C-methyl-D-erythritol -> 2-C-methyl-D-erythritol 2,4-cyclodiphosphate + CMP  (cytosol)
   Genes: ispF [BSU00910]

8. 2C-methyl-D-erythritol 2,4 cyclodiphosphate dehydratase
   2-C-methyl-D-erythritol 2,4-cyclodiphosphate + NADH -> 1-hydroxy-2-methyl-2-(E)-butenyl 4-diphosphate + H2O + NAD+  (cytosol)
   Genes: ispG [BSU25070]

9. 1-hydroxy-2-methyl-2-(E)-butenyl 4-diphosphate reductase (dmpp), EC 1.17.1.2
   1-hydroxy-2-methyl-2-(E)-butenyl 4-diphosphate + H+ + NADH -> Dimethylallyl diphosphate + H2O + NAD+  (cytosol)
   Genes: ispH [BSU25160]

10. Dimethylallyltranstransferase, EC 2.5.1.1
   Dimethylallyl diphosphate + Isopentenyl diphosphate -> Geranyl diphosphate + Diphosphate  (cytosol)
   Genes: ispA [BSU24280]

11. Geranyltranstransferase, EC 2.5.1.10
   Geranyl diphosphate + Isopentenyl diphosphate -> Farnesyl diphosphate + Diphosphate  (cytosol)
   Genes: ispA [BSU24280]

12. 1-hydroxy-2-methyl-2-(E)-butenyl 4-diphosphate reductase (ipdp), EC 1.17.1.2
   1-hydroxy-2-methyl-2-(E)-butenyl 4-diphosphate + H+ + NADH -> H2O + Isopentenyl diphosphate + NAD+  (cytosol)
   Genes: ispH [BSU25160]

13. Dihydrofolate synthase, EC 6.3.2.12, 6.3.2.17
   ATP + Dihydropteroate + L-Glutamate -> ADP + 7,8-Dihydrofolate + H+ + Phosphate  (cytosol)
   Genes: folC [BSU28080]

14. Dihydrofolate reductase, EC 1.5.1.3
   7,8-Dihydrofolate + H+ + NADPH -> NADP+ + 5,6,7,8-Tetrahydrofolate  (cytosol)
   Genes: dfrA [BSU21810]

15. L-aspartate oxidase, EC 1.4.3.16
   L-Aspartate + O2 -> Hydrogen peroxide + H+ + Iminoaspartate  (cytosol)
   Genes: nadB [BSU27870]

16. Quinolinate synthase, EC 2.5.1.72
   Dihydroxyacetone phosphate + Iminoaspartate -> 2 H2O + Phosphate + Quinolinate  (cytosol)
   Genes: nadA [BSU27850]

17. Nicotinate-nucleotide diphosphorylase (carboxylating), EC 2.4.2.19
   2 H+ + 5-Phospho-alpha-D-ribose 1-diphosphate + Quinolinate -> CO2 + Nicotinate D-ribonucleotide + Diphosphate  (cytosol)
   Genes: nadC [BSU27860]

18. GTP cyclohydrolase I, EC 3.5.4.16
   GTP + H2O -> 2-Amino-4-hydroxy-6-(erythro-1,2,3-trihydroxypropyl)dihydropteridine triphosphate + Formate + H+  (cytosol)
   Genes: folEA [BSU22780]

19. NAD kinase, EC 2.7.1.23
   ATP + NAD+ -> ADP + H+ + NADP+  (cytosol)
   Genes: ppnKA [BSU11610]

20. NAD synthase (nh3), EC 6.3.5.1, 6.3.1.5
   ATP + Deamino-NAD+ + Ammonium -> AMP + H+ + NAD+ + Diphosphate  (cytosol)
   Genes: nadE [BSU03130]

21. O-succinylbenzoate-CoA synthase, EC 4.2.1.113
   2-Succinyl-6-hydroxy-2,4-cyclohexadiene-1-carboxylate -> H2O + O-Succinylbenzoate  (cytosol)
   Genes: menC [BSU30780]

22. O-succinylbenzoate-CoA ligase, EC 6.2.1.26
   ATP + CoA + O-Succinylbenzoate -> AMP + Diphosphate + O-Succinylbenzoyl-CoA  (cytosol)
   Genes: menE [BSU30790]

23. Naphthoate synthase, EC 4.1.3.36
   O-Succinylbenzoyl-CoA -> CoA + 1,4-Dihydroxy-2-naphthoate  (cytosol)
   Genes: menB [BSU30800]

24. Isochorismate synthase, EC 5.4.4.2
   Chorismate -> Isochorismate  (cytosol)
   Genes: menF [BSU30830] or dhbC [BSU31990]

Genes: pabC, pabB, pabA, nadB, ispE, dfrA, folC, ispA, ispH, folEA, dxr, dxs, ispF, ppnKA, nadE, ispG, ispD, nadC, menB, nadA, menE, menC, menF, dhbC

Subsystem: Cofactor and Prosthetic Group Biosynthesis